One subsystem of AGORA2 Bacillus wiedmannii MM3, a genome-scale metabolic model of Bacillus wiedmannii MM3, version 2.01: 3 reactions and 2 genes.

1. 3-Hydroxy-OPC4-CoA :NAD+ Oxidoreductase
   3-Hydroxy-OPC4-CoA + NAD+ ⇌ 3-Oxo-OPC4-CoA + H+ + NADH  (cytosol)
   Genes: BCERE0006_RS23490 or WP_000486366.1

2. 3-Hydroxy-OPC6-CoA:NAD+ Oxidoreductase
   3-Hydroxy-OPC6-CoA + NAD+ ⇌ 3-Oxo-OPC6-CoA + H+ + NADH  (cytosol)
   Genes: BCERE0006_RS23490 or WP_000486366.1

3. 3-Hydroxy-OPC8-CoA:NAD+ Oxidoreductase
   3-Hydroxy-OPC8-CoA + NAD+ ⇌ 3-Oxo-OPC8-CoA + H+ + NADH  (cytosol)
   Genes: BCERE0006_RS23490 or WP_000486366.1

Genes: BCERE0006_RS23490, WP_000486366.1

Subsystem: Fatty acid biosynthesis